Pathway: ABC transporters - Listeria monocytogenes NE dc2014
KEGG pathway lmok02010
Organism: Listeria monocytogenes NE dc2014 (Prokaryotes > Bacteria > Bacilli > Listeria)
The steps and any description are KEGG's general ones. This genome's genes are matched to them by orthology.
Class: Environmental Information Processing > Membrane transport

[Interactions and regulation (reference wiring, genes placed by orthology)]
* Orthophosphate is linked to the complex of pstB/CQ02_12670 [pstB] + CQ02_12675 [pstA] + CQ02_12680 [pstC] + CQ02_12685 [pstS] (relation type not given).
* L-Glutamine is linked to the complex of CQ02_04425 [glnQ] + CQ02_04420 [glnH] (relation type not given).
* Teichoic acid is linked to the complex of CQ02_05585 [tagH] + CQ02_05580 [tagG] (relation type not given).
* Hemine is linked to the complex of CQ02_12050 [hrtA]/CQ02_13100 [hrtA] + CQ02_12045 [hrtB]/CQ02_13105 [hrtB] (relation type not given).
* Spermidine/Putrescine is linked to the complex of CQ02_04210 [potA] + CQ02_04215 [potB] + CQ02_04220 [potC] + CQ02_04225 [potD] (relation type not given).
* Molybdate is linked to the complex of CQ02_05420 [modC] + CQ02_05425 [modB] + CQ02_05430 [modA] (relation type not given).
* L-Cystine is linked to the complex of CQ02_11830 [tcyN] + CQ02_11835 [tcyM] + CQ02_11840 [tcyL] + CQ02_11845 [tcyK] (relation type not given).
* Bacitracin is linked to the complex of CQ02_09070 [bceA]/CQ02_10955 [bceA] + CQ02_09065 [bceB]/CQ02_10960 [bceB] (relation type not given).
* L-Arginine/L-Lysine/L-Histidine is linked to the complex of CQ02_11670 [artQ] + glnQ (relation type not given).
* Maltose/Maltodextrin is linked to CQ02_01575 [msmX] (relation type not given).
* Betaine/Choline/L-Proline is linked to the complex of CQ02_05295 [proV] + CQ02_05300 [proW] + CQ02_05305 [proX] (relation type not given).
* Betaine/Choline/L-Proline is linked to the complex of CQ02_07300 [opuA]/CQ02_07335 [opuA] + CQ02_07320 [opuBD]/CQ02_07330 [opuBD] + CQ02_07305 [opuC]/CQ02_07325 [opuC] (relation type not given).
* Galactose oligosaccharide/Cyclomaltodextrin/Maltodextrin is linked to the complex of CQ02_01575 [msmX] + CQ02_01430 [ganQ]/CQ02_11005 [ganQ] + CQ02_01425 [ganP]/CQ02_11010 [ganP] + CQ02_01420 [cycB]/CQ02_11015 [cycB] (relation type not given).
* Melibiose/Raffinose/Isomaltotriose is linked to CQ02_01575 [msmX] (relation type not given).
* Mannitol/D-Sorbitol is linked to CQ02_01575 [msmX] (relation type not given).
* D-Methionine is linked to the complex of CQ02_01610 [metN]/CQ02_12275 [metN] + CQ02_01605 [metI]/CQ02_12270 [metI] + CQ02_01615 [metQ]/CQ02_12265 [metQ] (relation type not given).
* Sucrose/Maltose/alpha,alpha-Trehalose is linked to CQ02_01575 [msmX] (relation type not given).
* Aldotetraouronic acid is linked to the complex of CQ02_10370 [lplC] + CQ02_10375 [lplB] + CQ02_10365 [lplA] (relation type not given).
* Oligopeptide is linked to the complex of CQ02_11380 [oppF] + CQ02_11385 [oppD] + CQ02_11390 [oppC] + CQ02_11395 [oppB] + CQ02_11400 [oppA] (relation type not given).
* Cellobiose is linked to CQ02_01575 [msmX] (relation type not given).
* alpha-1,5-L-Arabinobiose/alpha-1,5-L-Arabinotriose/alpha-1,5-L-Arabinotetraose is linked to CQ02_01575 [msmX] (relation type not given).
* Chitobiose is linked to CQ02_01575 [msmX] (relation type not given).
* Manganese is linked to the complex of CQ02_09595 [mntA] + CQ02_09590 [mntB] + CQ02_09585 [mntC] (relation type not given).
* D-Glucose/D-Mannose is linked to CQ02_01575 [msmX] (relation type not given).
* Adenosine/Inosine/Uridine is linked to the complex of CQ02_07135 [bmpA] + CQ02_07150 [nupC] + CQ02_07140 [nupA] + CQ02_07145 [nupB] (relation type not given).
* Zinc cation is linked to the complex of CQ02_00860 [znuC]/CQ02_07430 [znuC] + CQ02_00865 [znuB]/CQ02_07425 [znuB] + CQ02_00855 [znuA]/CQ02_08570 [znuA] (relation type not given).
* Cobalt ion is linked to the complex of CQ02_06190 [cbiQ] + CQ02_06180 [cbiM] + CQ02_06195 [cbiO] + CQ02_06185 [cbiN] (relation type not given).
* Nickel is linked to the complex of CQ02_06190 [cbiQ] + CQ02_06180 [cbiM] + CQ02_06195 [cbiO] (relation type not given).
* Biotin is linked to CQ02_03220 [bioY] (relation type not given).
* Biotin is linked to the complex of CQ02_13230 [ecfT]/CQ02_13405 [ecfT] + cbiO + CQ02_03220 [bioY] (relation type not given).

[Genes]
* CQ02_05295: glycine/betaine ABC transporter ATP-binding protein [K02000; EC 7.6.2.9]
* CQ02_05300: glycine/betaine ABC transporter [K02001]
* CQ02_05305: glycine/betaine ABC transporter [K02002]
* CQ02_06195: ABC transporter ATP-binding protein [K02006]
* CQ02_06180: cobalt ABC transporter [K02007]
* CQ02_06190: cobalamin biosynthesis protein CbiQ [K02008]
* CQ02_06185: cobalamin biosynthesis protein CbiN [K02009]
* CQ02_05420: ABC transporter ATP-binding protein [K02017; EC 7.3.2.5]
* CQ02_05425: ABC transporter permease [K02018]
* CQ02_05430: molybdate ABC transporter substrate-binding protein [K02020]
* pstB (CQ02_12665): phosphate ABC transporter ATP-binding protein [K02036; EC 7.3.2.1]
* CQ02_12670: phosphate ABC transporter ATP-binding protein [K02036; EC 7.3.2.1]
* CQ02_12680: phosphate ABC transporter permease [K02037]
* CQ02_12675: phosphate ABC transporter permease [K02038]
* CQ02_12685: phosphate ABC transporter substrate-binding protein [K02040]
* CQ02_01610: methionine ABC transporter ATP-binding protein [K02071]
* CQ02_12275: methionine ABC transporter ATP-binding protein [K02071]
* CQ02_01605: metal ABC transporter permease [K02072]
* CQ02_12270: methionine ABC transporter permease [K02072]
* CQ02_01615: dioxygenase [K02073]
* CQ02_12265: methionine ABC transporter substrate-binding protein [K02073]
* CQ02_03220: biotin synthase [K03523]
* CQ02_07305: glycine/betaine ABC transporter permease [K05845]
* CQ02_07325: glycine/betaine ABC transporter substrate-binding protein [K05845]
* CQ02_07320: amino acid ABC transporter permease [K05846]
* CQ02_07330: choline ABC transporter permease [K05846]
* CQ02_07300: glycine/betaine ABC transporter ATP-binding protein [K05847; EC 7.6.2.9]
* CQ02_07335: glycine/betaine ABC transporter ATP-binding protein [K05847; EC 7.6.2.9]
* CQ02_07135: hypothetical protein [K07335]
* CQ02_05580: Teichoic acid translocation permease TagG [K09692]
* CQ02_05585: sugar ABC transporter ATP-binding protein [K09693; EC 7.5.2.4]
* CQ02_12720: cell division protein FtsX [K09811]
* CQ02_12725: cell division protein FtsE [K09812]
* CQ02_12045: ABC transporter permease [K09813]
* CQ02_13105: ABC transporter permease [K09813]
* CQ02_12050: hemin ABC transporter ATP-binding protein [K09814; EC 7.6.2.-]
* CQ02_13100: hemin ABC transporter ATP-binding protein [K09814; EC 7.6.2.-]
* CQ02_00855: zinc ABC transporter substrate-binding protein [K09815]
* CQ02_08570: adhesin [K09815]
* CQ02_00865: zinc ABC transporter permease [K09816]
* CQ02_07425: metal ABC transporter permease [K09816]
* CQ02_00860: zinc ABC transporter ATP-binding protein [K09817; EC 7.2.2.20]
* CQ02_07430: zinc ABC transporter ATP-binding protein [K09817; EC 7.2.2.20]
* CQ02_04420: glutamine ABC transporter permease [K10036, K10037]
* CQ02_04425: peptide ABC transporter ATP-binding protein [K10038; EC 7.4.2.1]
* CQ02_01575: sugar ABC transporter ATP-binding protein [K10112; EC 7.5.2.-]
* CQ02_11380: peptide ABC transporter ATP-binding protein [K10823]
* CQ02_05150: ABC transporter [K11050]
* CQ02_05155: ABC transporter permease [K11051]
* CQ02_04225: spermidine/putrescine ABC transporter substrate-binding protein [K11069]
* CQ02_04220: spermidine/purescine ABC transporter permease [K11070]
* CQ02_04215: spermidine/putrescine ABC transporter permease [K11071]
* CQ02_04210: spermidine/putrescine ABC transporter ATP-binding protein [K11072; EC 7.6.2.11]
* CQ02_09070: bacitracin ABC transporter ATP-binding protein [K11631]
* CQ02_10955: bacitracin ABC transporter ATP-binding protein [K11631]
* CQ02_09065: ABC transporter permease [K11632]
* CQ02_10960: ABC transporter permease [K11632]
* CQ02_11400: peptide ABC transporter substrate-binding protein [K15580]
* CQ02_11395: peptide ABC transporter permease [K15581]
* CQ02_11390: peptide ABC transporter permease [K15582]
* CQ02_11385: peptide ABC transporter ATP-binding protein [K15583]
* CQ02_01420: sugar ABC transporter substrate-binding protein [K15770]
* CQ02_11015: sugar ABC transporter substrate-binding protein [K15770]
* CQ02_01425: sugar ABC transporter permease [K15771]
* CQ02_11010: sugar ABC transporter permease [K15771]
* CQ02_01430: sugar ABC transporter permease [K15772]
* CQ02_11005: sugar ABC transporter permease [K15772]
* CQ02_13860: ATP-binding protein [K16012]
* CQ02_13865: ATP-binding/permease CydC [K16013]
* CQ02_13230: cobalt ABC transporter permease [K16785]
* CQ02_13405: cobalt ABC transporter ATP-binding protein [K16785]
* cbiO (CQ02_13240): cobalt transporter ATP-binding subunit [K16786; EC 7.-.-.-]
* cbiO (CQ02_13235): cobalt transporter ATP-binding subunit [K16787; EC 7.-.-.-]
* CQ02_11615: membrane protein [K16919]
* CQ02_14170: permease [K16919]
* CQ02_11620: ABC transporter ATP-binding protein [K16921]
* CQ02_14175: ABC transporter ATP-binding protein [K16921]
* CQ02_11845: L-cystine-binding protein TcyJ [K16957]
* CQ02_11840: cysteine ABC transporter permease [K16958]
* CQ02_11835: cysteine ABC transporter permease [K16959]
* CQ02_11830: amino acid ABC transporter ATP-binding protein [K16960; EC 7.4.2.1]
* CQ02_11670: ABC transporter permease [K17077, K23059]
* CQ02_10365: ABC transporter substrate-binding protein [K17318]
* CQ02_10375: sugar ABC transporter permease [K17319]
* CQ02_10370: sugar ABC transporter permease [K17320]
* CQ02_14045: multidrug ABC transporter permease [K18104; EC 7.6.2.2]
* CQ02_04815: ABC transporter ATP-binding protein [K18231]
* CQ02_03265: multidrug ABC transporter ATP-binding protein [K18887]
* CQ02_03270: ABC transporter [K18888]
* CQ02_00645: multidrug ABC transporter ATP-binding protein [K18889]
* CQ02_08450: multidrug ABC transporter ATP-binding protein [K18889]
* CQ02_00640: multidrug ABC transporter ATP-binding protein [K18890]
* CQ02_08445: multidrug ABC transporter ATP-binding protein [K18890]
* CQ02_14075: multidrug ABC transporter ATP-binding protein [K18891]
* CQ02_14080: multidrug ABC transporter permease [K18892]
* CQ02_09595: manganese ABC transporter ATP-binding protein [K19973; EC 7.2.2.5]
* CQ02_09585: manganese ABC transporter substrate-binding protein [K19975]
* CQ02_09590: manganese ABC transporter permease [K19976]
* glnQ (CQ02_11675): glutamine ABC transporter ATP-binding protein [K23060; EC 7.4.2.1]
* CQ02_07145: branched-chain amino acid ABC transporter permease [K23535]
* CQ02_07150: sugar ABC transporter permease [K23536]
* CQ02_07140: heme ABC transporter ATP-binding protein [K23537]
